KBase model GCF_000018665.1: Cysteine and methionine metabolism
Organism: Delftia acidovorans SPH-1
18 reactions and 22 genes.
The model file names no subsystems; reactions are grouped by the subsystem or pathway that their identifiers have in BiGG, VMH, KEGG or MetaCyc, so a group may be only a fragment of its pathway.

reaction | equation | compartment | EC | gene rule | PMID
rxn00423_c0: acetyl-CoA:L-serine O-acetyltransferase | Acetyl-CoA + L-Serine -> CoA + O-Acetyl-L-serine | cytosol | 2.3.1.30 | cysE [DACI_RS11550] and epsC [DACI_RS29265] | -
rxn00649_c0: O3-acetyl-L-serine:hydrogen-sulfide 2-amino-2-carboxyethyltransferase | H2S + O-Acetyl-L-serine -> Acetate + L-Cysteine | cytosol | 2.5.1.47, 2.5.1.65 | cysK [DACI_RS07235] or (cysM [DACI_RS11075] and DACI_RS26060) | -
rxn00566_c0: L-Cysteine hydrogen-sulfide-lyase (deaminating; pyruvate-forming) | H2O + L-Cysteine -> NH3 + Pyruvate + H+ + H2S | cytosol | 4.1.99.1, 4.4.1.1, 4.4.1.28 | metC [DACI_RS01390] and metC [DACI_RS29190] and DACI_RS20260 | -
rxn05957_c0: O4-succinyl-L-homoserine:hydrogen sulfide S-(3-amino-3-carboxypropyl)transferase | H2S + O-Succinyl-L-homoserine -> Succinate + Homocysteine | cytosol | 2.5.1.-, 2.5.1.48 | DACI_RS24400 and DACI_RS24080 and DACI_RS25075 and DACI_RS28405 | -
rxn03052_c0: 5-Methyltetrahydropteroyltri-L-glutamate:L-homocysteine S-methyltransferase | Homocysteine + 5-Methyltetrahydropteroyltri-L-glutamate <-> L-Methionine + Tetrahydropteroyltri-L-glutamate | cytosol | 2.1.1.14 | DACI_RS12760 | -
rxn00126_c0: ATP:L-methionine S-adenosyltransferase | H2O + ATP + L-Methionine -> Phosphate + PPi + S-Adenosyl-L-methionine + H+ | cytosol | 2.5.1.6 | metK [DACI_RS28345] | -
rxn00127_c0: S-adenosyl-L-methionine carboxy-lyase [(5-deoxy-5-adenosyl)(3-aminopropyl)methylsulfonium-forming] | S-Adenosyl-L-methionine + H+ -> CO2 + S-Adenosylmethioninamine | cytosol | 4.1.1.50 | speE [DACI_RS03795] | -
rxn01406_c0: S-Adenosylmethioninamine:putrescine 3-aminopropyltransferase | Putrescine + S-Adenosylmethioninamine -> H+ + 5-Methylthioadenosine + Spermidine | cytosol | 2.5.1.16 | speE [DACI_RS03795] and DACI_RS24165 | -
rxn01021_c0: Methylthioadenosine methylthioribohydrolase | H2O + 5-Methylthioadenosine <-> Adenine + 5-Methylthio-D-ribose | cytosol | 3.2.2.16, 3.2.2.9 | DACI_RS04845 | -
rxn00143_c0: S-Adenosyl-L-homocysteine homocysteinylribohydrolase | H2O + S-Adenosyl-homocysteine <-> Adenine + S-Ribosylhomocysteine | cytosol | 3.2.2.9 | DACI_RS04845 | -
rxn06077_c0: L-methionine:oxidized-thioredoxin S-oxidoreductase | H2O + L-Methionine + trdox <-> L-Methionine S-oxide + trdrd | cytosol | 1.8.4.13, 1.8.4.14 | msrA [DACI_RS19810] and msrA [DACI_RS15395] | -
rxn06078_c0: O-acetyl-L-homoserine acetate-lyase (L-homocysteine forming) | H2S2O3 + O-Acetyl-L-homoserine + trdrd -> Acetate + H+ + Sulfite + Homocysteine + trdox | cytosol | - | DACI_RS24400 and DACI_RS24080 and DACI_RS25075 and DACI_RS28405 | -
rxn00693_c0: 5-Methyltetrahydrofolate:L-homocysteine S-methyltransferase | Homocysteine + 5-Methyltetrahydrofolate <-> L-Methionine + Tetrahydrofolate | cytosol | 2.1.1.13 | DACI_RS00840 | -
rxn05108_c0: 2-keto-4-methylthiobutyrate transamination | L-Glutamate + 4-methylthio 2-oxobutyrate <-> 2-Oxoglutarate + L-Methionine | cytosol | 2.6.1.5, 2.6.1.57 | DACI_RS17820 | -
rxn00141_c0: S-Adenosyl-L-homocysteine hydrolase | H2O + S-Adenosyl-homocysteine <-> Homocysteine + Adenosine | cytosol | 3.3.1.1 | ahcY [DACI_RS29920] | -
rxn00952_c0: O-acetyl-L-homoserine:hydrogen sulfide S-(3-amino-3-carboxypropyl)transferase | H2S + O-Acetyl-L-homoserine -> Acetate + Homocysteine | cytosol | 2.5.1.49, 4.2.99.10 | DACI_RS24400 and DACI_RS24080 and DACI_RS25075 and DACI_RS28405 | -
rxn01303_c0: Acetyl-CoA:L-homoserine O-acetyltransferase | Acetyl-CoA + L-Homoserine -> CoA + O-Acetyl-L-homoserine | cytosol | 2.3.1.31 | metX [DACI_RS30575] | -
rxn05092_c0: 1,2-dihydroxy-5-(methylthio)pent-1-en-3-one:oxygen oxidoreductase (formate-forming) | O2 + 1,2-dihydroxy-3-keto-5-methylthiopentene -> Formate + 2 H+ + 4-methylthio 2-oxobutyrate | cytosol | 1.13.11.54 | DACI_RS15915 | -

Genes: cysE, epsC, DACI_RS04845, cysK, cysM, DACI_RS26060, DACI_RS24400, DACI_RS24080, DACI_RS25075, DACI_RS28405, DACI_RS12760, metC, DACI_RS20260, metK, msrA, metX, DACI_RS17820, DACI_RS15915, DACI_RS00840, speE, DACI_RS24165, ahcY